One subsystem of 1262959.0 (lanl/friendlyNets), a genome-scale metabolic model of Ruminococcus sp. CAG:488: 51 reactions and 29 genes.
The model file names no subsystems; reactions are grouped by the subsystem or pathway that their identifiers have in BiGG, VMH, KEGG or MetaCyc, so a group may be only a fragment of its pathway.

- Phosphate + Inosine <=> Ribose 1-phosphate + HYXN in the cytosol. inosine:phosphate alpha-D-ribosyltransferase (EC 2.4.2.1, 2.4.2.15), encoded by CDA19462.1.
- PRPP + HYXN => PPi + H+ + IMP in the cytosol. IMP:diphosphate phospho-D-ribosyltransferase (EC 2.4.2.8), encoded by CDA19779.1.
- GTP + L-Aspartate + IMP => Phosphate + GDP + 2 H+ + Adenylosuccinate in the cytosol. IMP:L-aspartate ligase (GDP-forming) (EC 6.3.4.4), encoded by CDA20433.1 or CDA18781.1.
- Adenylosuccinate <=> Fumarate + AMP in the cytosol. N6-(1,2-dicarboxyethyl)AMP AMP-lyase (fumarate-forming) (EC 4.3.2.2), encoded by CDA19138.1 or CDA19138.1.
- SAICAR <=> H+ + Fumarate + AICAR in the cytosol. 1-(5'-Phosphoribosyl)-5-amino-4-(N-succinocarboxamide)-imidazole AMP-lyase (EC 4.3.2.2), encoded by CDA19138.1.
- AICAR + PPi + H+ <=> 5-Amino-4-imidazolecarboxyamide + PRPP in the cytosol. 1-(5'-Phosphoribosyl)-5-amino-4-imidazolecarboxamide:pyrophosphate phosphoribosyltransferase (EC 2.4.2.7), encoded by CDA20021.1.
- PRPP + Adenine => PPi + AMP + H+ in the cytosol. AMP:diphosphate phospho-D-ribosyltransferase (EC 2.4.2.7, 2.4.2.8), encoded by CDA20021.1.
- H2O + L-Glutamine + PRPP => 5-Phosphoribosylamine + PPi + L-Glutamate + H+ in the cytosol. 5-phosphoribosylamine:diphosphate phospho-alpha-D-ribosyltransferase (glutamate-amidating) (EC 2.4.2.14), encoded by CDA19868.1.
- ATP + Glycine + 5-Phosphoribosylamine => ADP + Phosphate + H+ + GAR in the cytosol. 5-Phospho-D-ribosylamine:glycine ligase (ADP-forming) (EC 6.3.4.13), encoded by CDA19862.1.
- 10-Formyltetrahydrofolate + GAR <=> H+ + Tetrahydrofolate + N-Formyl-GAR in the cytosol. 10-Formyltetrahydrofolate:5'-phosphoribosylglycinamide formyltransferase (EC 2.1.2.2), encoded by CDA19865.1.
- 10-Formyltetrahydrofolate + AICAR <=> Tetrahydrofolate + FAICAR in the cytosol. 10-Formyltetrahydrofolate:5'-phosphoribosyl-5-amino-4-imidazolecarboxamide formyltransferase (EC 2.1.2.3), encoded by CDA19863.1.
- H2O + IMP <=> FAICAR in the cytosol. IMP 1,2-hydrolase (decyclizing) (EC 2.1.2.3, 3.5.4.10), encoded by CDA19864.1.
- H2O + ATP + L-Glutamine + N-Formyl-GAR => ADP + Phosphate + L-Glutamate + H+ + 5'-Phosphoribosylformylglycinamidine in the cytosol. 5'-Phosphoribosylformylglycinamide:L-glutamine amido-ligase (ADP-forming) (EC 6.3.5.3), encoded by CDA19861.1 and CDA19861.1.
- 5'-Phosphoribosylformylglycinamidine + ATP => AIR + ADP + Phosphate + H+ in the cytosol. 2-(Formamido)-N1-(5-phosphoribosyl)acetamidine cyclo-ligase (ADP-forming) (EC 6.3.3.1), encoded by CDA19867.1.
- PRPP + Guanine => PPi + H+ + GMP in the cytosol. GMP:diphosphate 5-phospho-alpha-D-ribosyltransferase (EC 2.4.2.22, 2.4.2.7, 2.4.2.8), encoded by CDA19779.1.
- ATP + H+ + GMP <=> ADP + GDP in the cytosol. ATP:GMP phosphotransferase (EC 2.7.4.8), encoded by CDA19999.1.
- XAN + PRPP => PPi + H+ + XMP in the cytosol. XMP:pyrophosphate phosphoribosyltransferase (EC 2.4.2.22, 2.4.2.8), encoded by CDA19714.1.
- H2O + ATP + L-Glutamine + XMP => GMP + PPi + AMP + L-Glutamate + 3 H+ in the cytosol. Xanthosine-5'-phosphate:L-glutamine amido-ligase (AMP-forming) (EC 6.3.5.2), encoded by CDA18782.1 or CDA18782.1.
- H2O + NAD + IMP <=> NADH + H+ + XMP in the cytosol. IMP:NAD+ oxidoreductase (EC 1.1.1.205), encoded by CDA19608.1.
- Deoxyinosine + Phosphate <=> HYXN + deoxyribose-1-phosphate in the cytosol. Deoxyinosine:orthophosphate ribosyltransferase (EC 2.4.2.1, 2.4.2.4), encoded by CDA19462.1.
- Deoxyadenosine + Phosphate <=> Adenine + deoxyribose-1-phosphate in the cytosol. Deoxyadenosine:orthophosphate ribosyltransferase (EC 2.4.2.1), encoded by CDA19462.1.
- Adenosine + Phosphate <=> Adenine + Ribose 1-phosphate in the cytosol. Adenosine:phosphate alpha-D-ribosyltransferase (EC 2.4.2.1), encoded by CDA19462.1.
- ribose-5-phosphate + Adenine => H2O + AMP in the cytosol. AMP phosphoribohydrolase (EC 3.2.2.4), no gene assigned.
- Guanosine + Phosphate <=> Guanine + Ribose 1-phosphate in the cytosol. guanosine:phosphate alpha-D-ribosyltransferase (EC 2.4.2.1, 2.4.2.15), encoded by CDA19462.1.
- Deoxyguanosine + Phosphate <=> Guanine + deoxyribose-1-phosphate in the cytosol. Deoxyguanosine:orthophosphate ribosyltransferase (EC 2.4.2.1, 2.4.2.4), encoded by CDA19462.1.
- Xanthosine + Phosphate <=> XAN + Ribose 1-phosphate in the cytosol. Xanthosine:orthophosphate ribosyltransferase (EC 2.4.2.-, 2.4.2.1), encoded by CDA19462.1.
- XTP + H2O => XMP + PPi + 2 H+ in the cytosol. XTP pyrophosphohydrolase (EC 3.6.1.-, 3.6.1.19, 3.6.1.66), encoded by CDA19932.1.
- Guanosine 3',5'-bis(diphosphate) + H2O => GDP + PPi in the cytosol. guanosine-3',5'-bis(diphosphate) 3'-diphosphohydrolase (EC 3.1.7.2), encoded by CDA20589.1.
- ITP + H2O => PPi + 2 H+ + IMP in the cytosol. Inosine 5'-triphosphate pyrophosphohydrolase (EC 3.6.1.-, 3.6.1.19, 3.6.1.8), encoded by CDA19932.1.
- ATP + AMP + H+ <=> 2 ADP in the cytosol. ATP:AMP phosphotransferase (EC 2.7.4.3), encoded by CDA20274.1.
- GTP + trdrd => H2O + dGTP + trdox in the cytosol. 2'-Deoxyguanosine 5'-triphosphate:oxydized-thioredoxin 2'-oxidoreductase (EC 1.17.4.2), encoded by CDA19956.1.
- dGTP + Pyruvate <=> dGDP + Phosphoenolpyruvate + H+ in the cytosol. dGTP:pyruvate 2-O-phosphotransferase (EC 2.7.1.40), encoded by CDA19090.1.
- Pyruvate + dATP <=> Phosphoenolpyruvate + H+ + dADP in the cytosol. dATP:pyruvate 2-O-phosphotransferase (EC 2.7.1.40), encoded by CDA19090.1.
- dAMP + ATP + H+ <=> ADP + dADP in the cytosol. ATP:dAMP phosphotransferase (EC 2.7.4.11, 2.7.4.3), encoded by CDA20274.1.
- dGMP + ATP + H+ <=> ADP + dGDP in the cytosol. ATP:(d)GMP phosphotransferase (EC 2.7.4.12, 2.7.4.8), encoded by CDA19999.1.
- H2O + dGTP => PPi + 2 H+ + dGMP in the cytosol. 2'-Deoxyguanosine 5'-triphosphate diphosphohydrolase (EC 3.6.1.-, 3.6.1.19), encoded by CDA20583.1.
- 5-phosphoribosyl-5-carboxyaminoimidazole <=> 5'-Phosphoribosyl-4-carboxy-5-aminoimidazole in the cytosol. 5-carboxyamino-1-(5-phospho-D-ribosyl)imidazole carboxymutase (EC 5.4.99.18), encoded by CDA19870.1.
- 5'-Phosphoribosyl-4-carboxy-5-aminoimidazole + ATP + L-Aspartate => SAICAR + ADP + Phosphate + H+ in the cytosol. 1-(5-Phosphoribosyl)-5-amino-4-carboxyimidazole:L-aspartate ligase (ADP-forming) (EC 6.3.2.6), encoded by CDA19869.1.
- ADPribose + H2O => AMP + 2 H+ + ribose-5-phosphate in the cytosol. ADPribose ribophosphohydrolase (EC 3.6.1.-, 3.6.1.13, 3.6.1.21), encoded by CDA20240.1.
- Pyruvate + GTP => GDP + Phosphoenolpyruvate + H+ in the cytosol. GTP:pyruvate 2-O-phosphotransferase (EC 2.7.1.40), encoded by CDA19090.1.
- ATP + GTP => Guanosine 5'-triphosphate,3'-diphosphate + AMP + 2 H+ in the cytosol. ATP:GTP 3'-diphosphotransferase (EC 2.7.6.5), encoded by CDA20589.1.
- ATP => cAMP + PPi + H+ in the cytosol. ATP diphosphate-lyase (cyclizing; 3',5'-cyclic-AMP-forming) (EC 4.6.1.1), encoded by CDA20678.1.
- H2O + GTP => Phosphate + GDP + H+ in the cytosol. GTP phosphohydrolase (vesicle-releasing) (EC 3.6.1.15, 3.6.1.5, 3.6.5.1), encoded by CDA19989.1.
- H2O + GTP => PPi + 2 H+ + GMP in the cytosol. GTP diphosphohydrolase (diphosphate-forming) (EC 3.6.1.19, 3.6.1.8), encoded by CDA20583.1.
- GDP + trdrd => H2O + dGDP + trdox in the cytosol. 2'-Deoxyguanosine 5'-diphosphate:oxidized-thioredoxin 2'-oxidoreductase (EC 1.17.4.1), encoded by CDA18952.1.
- H2O + ATP => PPi + AMP + 2 H+ in the cytosol. ATP diphosphohydrolase (diphosphate-forming) (EC 3.6.1.8), encoded by CDA20583.1.
- dITP + H2O => dIMP + PPi + 2 H+ in the cytosol. 2'-Deoxyinosine-5'-triphosphate pyrophosphohydrolase (EC 3.6.1.-, 3.6.1.19), encoded by CDA19932.1.
- ATP + trdrd => H2O + dATP + trdox in the cytosol. 2'-Deoxyadenosine 5'-triphosphate:oxydized-thioredoxin 2'-oxidoreductase (EC 1.17.4.2), encoded by CDA19956.1.
- 5-Hydroxy-2-oxo-4-ureido-2,5-dihydro-1H-imidazole-5-carboxylate => (R)-Allantoin + CO2 in the cytosol. rxn04457, no gene assigned.
- ATP + GDP => ADP + GTP in the cytosol. ATP:GDP phosphotransferase (EC 2.7.4.6), no gene assigned.
- ATP + Adenosine => ADP + AMP + H+ in the cytosol. ATP:adenosine 5'-phosphotransferase (EC 2.7.1.20, 2.7.1.74), no gene assigned.

Subsystem: Purine metabolism